Fatty acid biosynthesis in an organism or community that the file does not name
Subsystem of panLactobacillus_jensenii (korem-lab/pymgpipe), a genome-scale metabolic model of an organism or community that the file does not name. It holds 3 reactions.

1. 3-Hydroxy-OPC4-CoA :NAD+ Oxidoreductase (HOPC4OR)
   3-Hydroxy-OPC4-CoA + NAD+ <=> 3-Oxo-OPC4-CoA + H+ + NADH  (cytosol)

2. 3-Hydroxy-OPC6-CoA:NAD+ Oxidoreductase (HOPC6OR)
   3-Hydroxy-OPC6-CoA + NAD+ <=> 3-Oxo-OPC6-CoA + H+ + NADH  (cytosol)

3. 3-Hydroxy-OPC8-CoA:NAD+ Oxidoreductase (HOPC8OR)
   3-Hydroxy-OPC8-CoA + NAD+ <=> 3-Oxo-OPC8-CoA + H+ + NADH  (cytosol)